Heavy Metal Tolerance in an organism or community that the file does not name
Subsystem of updated_calvin_cycle (AzizBenA/iABA974_SoF1_GEM), a genome-scale metabolic model of an organism or community that the file does not name. It holds 5 reactions and 2 genes.
The model file names no subsystems; reactions are grouped by the subsystem or pathway that their identifiers have in BiGG, VMH, KEGG or MetaCyc, so a group may be only a fragment of its pathway.

- Cadmium [cytosol] + H+ [periplasm] -> Cadmium [extracellular space] + H+ [cytosol]. Cadmium  Cd2  transport out via proton antiport  cytosolexternal, encoded by AAFOLC_10360.
- Cadmium [periplasm] + H+ [periplasm] -> Cadmium [extracellular space] + H+ [cytosol]. Cadmium  Cd2  transport out via proton antiport  periplasmexternal, encoded by AAFOLC_10360.
- Copper [cytosol] + H+ [periplasm] + Potassium [periplasm] -> Copper [periplasm] + H+ [cytosol] + Potassium [cytosol]. Copper  Cu2  transport out via proton antiport  periplasm, encoded by AAFOLC_10860.
- H+ [periplasm] + Zinc [cytosol] -> H+ [cytosol] + Zinc [extracellular space]. Zinc  Zn2  transport out via proton antiport  cytosolexternal, encoded by AAFOLC_10360.
- H+ [periplasm] + Zinc [periplasm] -> H+ [cytosol] + Zinc [extracellular space]. Zinc  Zn2  transport out via proton antiport  periplasmexternal, encoded by AAFOLC_10360.

Genes: AAFOLC_10360, AAFOLC_10860